Rhodosporidium toruloides-GEM_v1.3.0 (SysBioChalmers/MESBcourse): Fatty acid biosynthesis
Organism: Rhodotorula toruloides NP11
10 reactions and 8 genes.
The model file names no subsystems; reactions are grouped by the subsystem or pathway that their identifiers have in BiGG, VMH, KEGG or MetaCyc, so a group may be only a fragment of its pathway.

reaction | equation | compartment | EC | gene rule | PMID
acetyl-Coa carboxylase | acetyl-CoA + ATP + bicarbonate => ADP + H+ + malonyl-CoA + phosphate | mitochondrion | 6.3.4.14, 6.4.1.2 | RHTO_02004 | -
acetyl-CoA carboxylase, reaction | acetyl-CoA + ATP + bicarbonate => ADP + H+ + malonyl-CoA + phosphate | cytoplasm | 6.3.4.14 | RHTO_02161 and RHTO_02004 | -
fatty-acyl-CoA synthase (n-C16:0CoA) | acetyl-CoA + 21 H+ + 7 malonyl-CoA + 14 NADPH => 7 carbon dioxide + 7 coenzyme A + 7 H2O + 14 NADP(+) + palmitoyl-CoA | cytoplasm | 2.3.1.86 | RHTO_02032 and RHTO_02139 | -
fatty-acyl-CoA synthase (n-C18:0CoA) | acetyl-CoA + 24 H+ + 8 malonyl-CoA + 16 NADPH => 8 carbon dioxide + 8 coenzyme A + 8 H2O + 16 NADP(+) + stearoyl-CoA | cytoplasm | 2.3.1.86 | RHTO_02032 and RHTO_02139 | -
fatty-acid--CoA ligase (palmitate), endoplasmic reticulum membrane | coenzyme A + ATP + palmitate => palmitoyl-CoA + AMP + diphosphate | endoplasmic reticulum membrane | - | RHTO_00058 | -
fatty-acid--CoA ligase (palmitate), endoplasmic reticulum membrane | coenzyme A + ATP + palmitate => palmitoyl-CoA + AMP + diphosphate | endoplasmic reticulum membrane | - | RHTO_04350 | -
fatty-acid--CoA ligase (palmitate), lipid particle | coenzyme A + ATP + palmitate => diphosphate + AMP + palmitoyl-CoA | lipid particle | - | RHTO_00058 | -
fatty-acid--CoA ligase (palmitate), lipid particle | coenzyme A + ATP + palmitate => diphosphate + AMP + palmitoyl-CoA | lipid particle | - | RHTO_04350 | -
fatty-acid--CoA ligase (palmitate), peroxisome | ATP + coenzyme A + palmitate => AMP + diphosphate + palmitoyl-CoA | peroxisome | - | RHTO_04941 | -
fatty-acid--CoA ligase (palmitate), peroxisome | ATP + coenzyme A + palmitate => AMP + diphosphate + palmitoyl-CoA | peroxisome | - | RHTO_04957 | -